succinate fermentation to butanoate in Serinicoccus marinus
Subsystem of Serinicoccus-marinus (paromita98/RECONSTRUCTION-OF-GENOME-SCALE-METABOLIC-MODEL), a genome-scale metabolic model of Serinicoccus marinus. It holds 6 reactions and 5 genes.

reaction | equation | compartment | EC | gene rule | PMID
Butyryl-CoA dehydrogenase (Etf complex) | 2 NADH + Crotonyl-CoA + 2 Oxidizedferredoxin → 2 NAD + Butyryl-CoA + 2 Reducedferredoxin | cytosol | 1.3.1.109 | NZ_CP043808_1_2274593_2273439 or NZ_CP043808_1_2679320_2680405 or NZ_CP043808_1_871744_872880 | -
Butanoyl-CoA:acetate CoA-transferase | Acetate + Butyryl-CoA ⇌ Acetyl-CoA + Butyrate | cytosol | 2.8.3.1, 2.8.3.8 | NZ_CP043808_1_877551_876949 and NZ_CP043808_1_878393_877638 | -
Acetoacetyl-CoA:acetate CoA-transferase | Acetate + Acetoacetyl-CoA ⇌ Acetyl-CoA + Acetoacetate | cytosol | 2.8.3.1, 2.8.3.8 | NZ_CP043808_1_877551_876949 and NZ_CP043808_1_878393_877638 | -
3-hydroxy-5-oxohexanoyl-CoA:acetate CoA-transferase | H+ + Acetyl-CoA + 3-Hydroxy-5-oxohexanoate ⇌ Acetate + 3-Hydroxy-5-oxohexanoyl-CoA | cytosol | 2.8.3.1, 2.8.3.8 | NZ_CP043808_1_877551_876949 and NZ_CP043808_1_878393_877638 | -
Acyl-CoA:acetate CoA-transferase | Acetate + Acyl-CoA → H+ + Acetyl-CoA + Alkanate | cytosol | 2.8.3.1, 2.8.3.8 | NZ_CP043808_1_877551_876949 and NZ_CP043808_1_878393_877638 | -
Acetyl-CoA:hexanoate-CoA transferase | Acetyl-CoA + Hexanoate ⇌ Acetate + Hexanoyl-CoA | cytosol | 2.8.3.1, 2.8.3.8 | NZ_CP043808_1_877551_876949 and NZ_CP043808_1_878393_877638 | -

Genes: NZ_CP043808_1_877551_876949, NZ_CP043808_1_878393_877638, NZ_CP043808_1_2274593_2273439, NZ_CP043808_1_2679320_2680405, NZ_CP043808_1_871744_872880